Transport, extracellular in Homo sapiens (part 2 of 7)
Subsystem of biomass (sysbiolux/ISB705MetabolicNetworkModeling), a genome-scale metabolic model of Homo sapiens. It holds 1148 reactions and 235 genes.

167. Amino Acid-Polyamine-Organocation (Apc) Tcdb:2.A.3.8.1
   L-Cysteine [extracellular space] + L-Isoleucine [cytosol] <-> L-Cysteine [cytosol] + L-Isoleucine [extracellular space]
   Genes: SLC7A5

168. Y+Lat2 Utilized Transport
   Sodium [extracellular space] + L-Cysteine [cytosol] + Glycine [extracellular space] -> Sodium [cytosol] + L-Cysteine [extracellular space] + Glycine [cytosol]
   Genes: SLC7A6

169. Y+Lat2 Utilized Transport
   Sodium [extracellular space] + L-Cysteine [extracellular space] + Glycine [cytosol] -> Sodium [cytosol] + L-Cysteine [cytosol] + Glycine [extracellular space]
   Genes: SLC7A6

170. Y+Lat2 Utilized Transport
   Sodium [extracellular space] + L-Cysteine [cytosol] + L-Methionine [extracellular space] -> Sodium [cytosol] + L-Cysteine [extracellular space] + L-Methionine [cytosol]
   Genes: SLC7A6

171. Y+Lat2 Utilized Transport
   Sodium [extracellular space] + L-Cysteine [extracellular space] + L-Methionine [cytosol] -> Sodium [cytosol] + L-Cysteine [cytosol] + L-Methionine [extracellular space]
   Genes: SLC7A6

172. Y+Lat2 Utilized Transport
   Sodium [extracellular space] + L-Cysteine [cytosol] + L-Tryptophan [extracellular space] -> Sodium [cytosol] + L-Cysteine [extracellular space] + L-Tryptophan [cytosol]
   Genes: SLC7A6

173. Y+Lat2 Utilized Transport
   Sodium [extracellular space] + L-Cysteine [extracellular space] + L-Tryptophan [cytosol] -> Sodium [cytosol] + L-Cysteine [cytosol] + L-Tryptophan [extracellular space]
   Genes: SLC7A6

174. Y+Lat2 Utilized Transport
   Sodium [extracellular space] + L-Cysteine [cytosol] + L-Phenylalanine [extracellular space] -> Sodium [cytosol] + L-Cysteine [extracellular space] + L-Phenylalanine [cytosol]
   Genes: SLC7A6

175. Y+Lat2 Utilized Transport
   Sodium [extracellular space] + L-Cysteine [extracellular space] + L-Phenylalanine [cytosol] -> Sodium [cytosol] + L-Cysteine [cytosol] + L-Phenylalanine [extracellular space]
   Genes: SLC7A6

176. Y+Lat2 Utilized Transport
   Sodium [extracellular space] + L-Cysteine [cytosol] + L-Tyrosine [extracellular space] -> Sodium [cytosol] + L-Cysteine [extracellular space] + L-Tyrosine [cytosol]
   Genes: SLC7A6

177. Y+Lat2 Utilized Transport
   Sodium [extracellular space] + L-Cysteine [extracellular space] + L-Tyrosine [cytosol] -> Sodium [cytosol] + L-Cysteine [cytosol] + L-Tyrosine [extracellular space]
   Genes: SLC7A6

178. Y+Lat2 Utilized Transport
   Sodium [extracellular space] + L-Cysteine [cytosol] + L-Leucine [extracellular space] -> Sodium [cytosol] + L-Cysteine [extracellular space] + L-Leucine [cytosol]
   Genes: SLC7A6

179. Y+Lat2 Utilized Transport
   Sodium [extracellular space] + L-Cysteine [extracellular space] + L-Leucine [cytosol] -> Sodium [cytosol] + L-Cysteine [cytosol] + L-Leucine [extracellular space]
   Genes: SLC7A6

180. Y+Lat2 Utilized Transport
   Sodium [extracellular space] + L-Cysteine [cytosol] + L-Proline [extracellular space] -> Sodium [cytosol] + L-Cysteine [extracellular space] + L-Proline [cytosol]
   Genes: SLC7A6

181. Y+Lat2 Utilized Transport
   Sodium [extracellular space] + L-Cysteine [extracellular space] + L-Proline [cytosol] -> Sodium [cytosol] + L-Cysteine [cytosol] + L-Proline [extracellular space]
   Genes: SLC7A6

182. Y+Lat2 Utilized Transport
   Sodium [extracellular space] + L-Cysteine [cytosol] + L-Valine [extracellular space] -> Sodium [cytosol] + L-Cysteine [extracellular space] + L-Valine [cytosol]
   Genes: SLC7A6

183. Y+Lat2 Utilized Transport
   Sodium [extracellular space] + L-Cysteine [extracellular space] + L-Valine [cytosol] -> Sodium [cytosol] + L-Cysteine [cytosol] + L-Valine [extracellular space]
   Genes: SLC7A6

184. Y+Lat2 Utilized Transport
   Sodium [extracellular space] + L-Cysteine [cytosol] + L-Homoserine [extracellular space] -> Sodium [cytosol] + L-Cysteine [extracellular space] + L-Homoserine [cytosol]
   Genes: SLC7A6

185. Y+Lat2 Utilized Transport
   Sodium [extracellular space] + L-Cysteine [extracellular space] + L-Homoserine [cytosol] -> Sodium [cytosol] + L-Cysteine [cytosol] + L-Homoserine [extracellular space]
   Genes: SLC7A6

186. Y+Lat2 Utilized Transport
   Sodium [extracellular space] + L-Cysteine [cytosol] + L-Isoleucine [extracellular space] -> Sodium [cytosol] + L-Cysteine [extracellular space] + L-Isoleucine [cytosol]
   Genes: SLC7A6

187. Y+Lat2 Utilized Transport
   Sodium [extracellular space] + L-Cysteine [extracellular space] + L-Isoleucine [cytosol] -> Sodium [cytosol] + L-Cysteine [cytosol] + L-Isoleucine [extracellular space]
   Genes: SLC7A6

188. Transport of L-Cysteine with Symport of Sodium And Antiport of Proton by Snat5 Transporter
   Hydrogen Ion [cytosol] + Sodium [extracellular space] + L-Cysteine [extracellular space] <-> Hydrogen Ion [extracellular space] + Sodium [cytosol] + L-Cysteine [cytosol]
   Genes: SLC38A5

189. Transport of L-Cysteine via Diffusion
   L-Cysteine [extracellular space] <-> L-Cysteine [cytosol]
   Genes: SLC43A2

190. "D-Aspartate Transport via Na, H Symport And K Antiport"
   Hydrogen Ion [extracellular space] + 3 Sodium [extracellular space] + D-Aspartate [extracellular space] + Potassium [cytosol] -> Hydrogen Ion [cytosol] + 3 Sodium [cytosol] + D-Aspartate [cytosol] + Potassium [extracellular space]
   Genes: SLC1A6 or SLC1A1 or SLC1A3 or SLC1A2 or SLC1A7

191. "D-Aspartate Transport, Extracellular"
   D-Aspartate [cytosol] <-> D-Aspartate [extracellular space]

192. Biotin Reversible Transport via Proton Symport, EC 3.5.1.12
   Hydrogen Ion [extracellular space] + Biotin [extracellular space] <-> Hydrogen Ion [cytosol] + Biotin [cytosol]
   Genes: SLC16A1

193. Biotin Uptake (Antiport)
   Hydrogen Ion [cytosol] + Biotin [extracellular space] -> Hydrogen Ion [extracellular space] + Biotin [cytosol]
   Genes: SLC19A3

194. "L-Aspartate Transport via Na, H Symport And K Antiport"
   Hydrogen Ion [extracellular space] + 3 Sodium [extracellular space] + Potassium [cytosol] + L-Aspartic acid [extracellular space] -> Hydrogen Ion [cytosol] + 3 Sodium [cytosol] + L-Aspartic acid [cytosol] + Potassium [extracellular space]
   Genes: SLC1A6 or SLC1A1 or SLC1A3 or SLC1A2 or SLC1A7

195. Diffusion of Aspartate into Blood
   L-Aspartic acid [cytosol] -> L-Aspartic acid [extracellular space]

196. Aspartate Intake by System Asct-1 Transporter
   Sodium [extracellular space] + L-Aspartic acid [extracellular space] + L-Proline [cytosol] -> Sodium [cytosol] + L-Aspartic acid [cytosol] + L-Proline [extracellular space]
   Genes: SLC1A4

197. Na+/Proline-L Symporter
   Sodium [extracellular space] + L-Proline [extracellular space] -> Sodium [cytosol] + L-Proline [cytosol]
   Genes: SLC38A4 or SLC38A1 or SLC38A2 or (SLC6A19 and CLTRN) or (SLC6A19 and ACE2)

198. Amino Acid-Polyamine-Organocation (Apc) Tcdb:2.A.3.8.1
   Glycine [extracellular space] + L-Proline [cytosol] <-> Glycine [cytosol] + L-Proline [extracellular space]
   Genes: SLC7A5

199. "Transport of Glycine via Sodium And Chloride Symport (2:1:1), Reversible"
   2 Sodium [extracellular space] + Glycine [extracellular space] + Chloride ion [extracellular space] <-> 2 Sodium [cytosol] + Glycine [cytosol] + Chloride ion [cytosol]
   Genes: SLC6A9 or SLC6A9

200. Bicarbonate Transport (Cl-/Hco3- Exchange)
   Hydrogen carbonate [extracellular space] + Chloride ion [cytosol] <-> Hydrogen carbonate [cytosol] + Chloride ion [extracellular space]
   Genes: SLC4A2 or SLC4A9 or SLC4A1 or SLC4A3 or SLC4A3

201. Chloride Transport via Formate Antiport
   Chloride ion [extracellular space] + 2 Formic acid [cytosol] -> Chloride ion [cytosol] + 2 Formic acid [extracellular space]
   Genes: SLC26A4

202. K+-Cl- Symport
   Potassium [extracellular space] + Chloride ion [extracellular space] <-> Potassium [cytosol] + Chloride ion [cytosol]
   Genes: SLC12A7 or SLC12A5 or SLC12A6 or SLC12A4

203. Bicarbonate Transport (HCl/ (Hcl/NaHCO3 Exchange)
   Hydrogen Ion [cytosol] + Sodium [extracellular space] + Hydrogen carbonate [extracellular space] + Chloride ion [cytosol] <-> Hydrogen Ion [extracellular space] + Sodium [cytosol] + Hydrogen carbonate [cytosol] + Chloride ion [extracellular space]
   Genes: SLC4A8 or SLC4A10

204. Chloride Transport via Hydroxide Antiport (2:1)
   H2O [cytosol] + 2 Chloride ion [extracellular space] -> H2O [extracellular space] + 2 Chloride ion [cytosol]
   Genes: SLC26A6 or SLC26A6 or SLC26A6

205. Na+-K+-Cl- Symport
   Sodium [extracellular space] + Potassium [extracellular space] + 2 Chloride ion [extracellular space] <-> Sodium [cytosol] + Potassium [cytosol] + 2 Chloride ion [cytosol]
   Genes: SLC12A1 or SLC12A2

206. Sulfate Transport via Chloride Antiport (2:1)
   Chloride ion [cytosol] + 2 Sulfate [extracellular space] -> Chloride ion [extracellular space] + 2 Sulfate [cytosol]
   Genes: SLC26A6 or SLC26A6 or SLC26A6

207. Neurotransmitter:Sodium Symporter (Nss) Tcdb:2.A.22.3.3
   Sodium [extracellular space] + Chloride ion [extracellular space] + Taurine [extracellular space] -> Sodium [cytosol] + Chloride ion [cytosol] + Taurine [cytosol]
   Genes: SLC6A6

208. Glycine Reversible Transport via Sodium And Chloride Symport (3:1:1)
   3 Sodium [extracellular space] + Glycine [extracellular space] + Chloride ion [extracellular space] <-> 3 Sodium [cytosol] + Glycine [cytosol] + Chloride ion [cytosol]
   Genes: SLC6A5

209. Chloride Transport by Cftr
   Chloride ion [cytosol] <-> Chloride ion [extracellular space]
   Genes: CFTR

210. Transport of L-Oh-Proline by the Apical Imino Amino Acid Transporters in Kidney And Intestine
   2 Sodium [extracellular space] + Chloride ion [extracellular space] + 4-Hydroxyproline [extracellular space] -> 2 Sodium [cytosol] + Chloride ion [cytosol] + 4-Hydroxyproline [cytosol]
   Genes: SLC6A20 and CLTRN

211. Transport of Hydroxy-Proline
   Sodium [extracellular space] + L-Alanine [extracellular space] + 4-Hydroxyproline [cytosol] -> Sodium [cytosol] + L-Alanine [cytosol] + 4-Hydroxyproline [extracellular space]
   Genes: SLC1A4

212. "Transport of L-Cysteate, Taurine Transport System"
   2 Sodium [extracellular space] + Chloride ion [extracellular space] + Cysteic acid [extracellular space] <-> 2 Sodium [cytosol] + Chloride ion [cytosol] + Cysteic acid [cytosol]

213. "2-Methylbutyrylglycine Transport, Extracellular"
   3 Sodium [cytosol] + Chloride ion [cytosol] + 2-Methylbutyrylglycine [cytosol] <-> 3 Sodium [extracellular space] + Chloride ion [extracellular space] + 2-Methylbutyrylglycine [extracellular space]
   Genes: SLC6A5

214. Transport of Beta Alanine by Beta Transport System
   2 Sodium [extracellular space] + Chloride ion [extracellular space] + beta-Alanine [extracellular space] -> 2 Sodium [cytosol] + beta-Alanine [cytosol] + Chloride ion [cytosol]
   Genes: SLC6A6

215. Amino Acid Transporter Atb0+ Facilitated Diffusion
   beta-Alanine [cytosol] <-> beta-Alanine [extracellular space]

216. "3-Methyl-Crotonyl-Glycine Transport, Extracellular"
   3 Sodium [cytosol] + Chloride ion [cytosol] + 3-Methylcrotonoylglycine [cytosol] <-> 3 Sodium [extracellular space] + Chloride ion [extracellular space] + 3-Methylcrotonoylglycine [extracellular space]
   Genes: SLC6A5

217. Transport of L-Proline by the Apical Imino Amino Acid Transporters
   2 Sodium [extracellular space] + Chloride ion [extracellular space] + L-Proline [extracellular space] -> 2 Sodium [cytosol] + Chloride ion [cytosol] + L-Proline [cytosol]
   Genes: SLC6A20 and CLTRN

218. "Isovalerylglycine Transport, Extracellular"
   3 Sodium [cytosol] + Chloride ion [cytosol] + Isovalerylglycine [cytosol] <-> 3 Sodium [extracellular space] + Chloride ion [extracellular space] + Isovalerylglycine [extracellular space]
   Genes: SLC6A5

219. Transport of Taurine by Beta Transport System
   2 Sodium [extracellular space] + Chloride ion [extracellular space] + Taurine [extracellular space] -> 2 Sodium [cytosol] + Chloride ion [cytosol] + Taurine [cytosol]
   Genes: SLC6A6

220. Transport of 3-Ureidopropionate
   2 Sodium [extracellular space] + Chloride ion [extracellular space] + Ureidopropionic acid [extracellular space] <-> 2 Sodium [cytosol] + Chloride ion [cytosol] + Ureidopropionic acid [cytosol]

221. Taurine Transport (Sodium Symport) (2:1)
   2 Sodium [extracellular space] + Taurine [extracellular space] <-> 2 Sodium [cytosol] + Taurine [cytosol]
   Genes: SLC6A6

222. Amino Acid-Polyamine-Organocation (Apc) Tcdb:2.A.3.8.1
   L-Glutamine [extracellular space] + L-Proline [cytosol] <-> L-Glutamine [cytosol] + L-Proline [extracellular space]
   Genes: SLC7A5

223. "Glutamine Transport (Na, H Coupled)"
   Hydrogen Ion [cytosol] + 2 Sodium [extracellular space] + L-Glutamine [extracellular space] <-> Hydrogen Ion [extracellular space] + 2 Sodium [cytosol] + L-Glutamine [cytosol]
   Genes: SLC38A5 or SLC38A3

224. D-Serine/Glutamine Reversible Antiport
   L-Glutamine [cytosol] + D-Serine [extracellular space] <-> L-Glutamine [extracellular space] + D-Serine [cytosol]
   Genes: SLC7A10 and SLC3A2

225. L-Serine/L-Glutamine Na-Dependent Exchange (Gln-L In)
   Sodium [extracellular space] + L-Glutamine [extracellular space] + L-Serine [cytosol] -> Sodium [cytosol] + L-Glutamine [cytosol] + L-Serine [extracellular space]
   Genes: SLC1A5

226. L-Serine/Glutamine Reversible Antiport
   L-Glutamine [cytosol] + L-Serine [extracellular space] <-> L-Glutamine [extracellular space] + L-Serine [cytosol]
   Genes: SLC7A10 and SLC3A2

227. L-Threonine/L-Glutamine Na-Dependent Exchange (Gln-L In)
   Sodium [extracellular space] + L-Glutamine [extracellular space] + L-Threonine [cytosol] -> Sodium [cytosol] + L-Glutamine [cytosol] + L-Threonine [extracellular space]
   Genes: SLC1A5

228. L-Serine/L-Glutamine Na-Dependent Exchange (Ser-L In)
   Sodium [extracellular space] + L-Glutamine [cytosol] + L-Serine [extracellular space] -> Sodium [cytosol] + L-Glutamine [extracellular space] + L-Serine [cytosol]
   Genes: SLC1A5

229. L-Threonine/Glycine Reversible Antiport
   L-Glutamine [cytosol] + L-Threonine [extracellular space] <-> L-Glutamine [extracellular space] + L-Threonine [cytosol]
   Genes: SLC7A10 and SLC3A2

230. Amino Acid-Polyamine-Organocation (Apc) Tcdb:2.A.3.8.1
   L-Glutamine [cytosol] + Glycine [extracellular space] <-> L-Glutamine [extracellular space] + Glycine [cytosol]
   Genes: SLC7A5

231. Amino Acid-Polyamine-Organocation (Apc) Tcdb:2.A.3.8.1
   L-Glutamine [extracellular space] + L-Methionine [cytosol] <-> L-Glutamine [cytosol] + L-Methionine [extracellular space]
   Genes: SLC7A5

232. L-Threonine/L-Glutamine Na-Dependent Exchange (Thr-L In)
   Sodium [extracellular space] + L-Glutamine [cytosol] + L-Threonine [extracellular space] -> Sodium [cytosol] + L-Glutamine [extracellular space] + L-Threonine [cytosol]
   Genes: SLC1A5

233. Amino Acid-Polyamine-Organocation (Apc) Tcdb:2.A.3.8.1
   L-Glutamine [extracellular space] + L-Tryptophan [cytosol] <-> L-Glutamine [cytosol] + L-Tryptophan [extracellular space]
   Genes: SLC7A5

234. Amino Acid-Polyamine-Organocation (Apc) Tcdb:2.A.3.8.1
   L-Glutamine [extracellular space] + L-Phenylalanine [cytosol] <-> L-Glutamine [cytosol] + L-Phenylalanine [extracellular space]
   Genes: SLC7A5

235. Amino Acid-Polyamine-Organocation (Apc) Tcdb:2.A.3.8.1
   L-Glutamine [extracellular space] + L-Tyrosine [cytosol] <-> L-Glutamine [cytosol] + L-Tyrosine [extracellular space]
   Genes: SLC7A5

236. Amino Acid-Polyamine-Organocation (Apc) Tcdb:2.A.3.8.1
   L-Glutamine [extracellular space] + L-Leucine [cytosol] <-> L-Glutamine [cytosol] + L-Leucine [extracellular space]
   Genes: SLC7A5

237. Amino Acid-Polyamine-Organocation (Apc) Tcdb:2.A.3.8.1
   L-Glutamine [extracellular space] + L-Valine [cytosol] <-> L-Glutamine [cytosol] + L-Valine [extracellular space]
   Genes: SLC7A5

238. Amino Acid-Polyamine-Organocation (Apc) Tcdb:2.A.3.8.1
   L-Glutamine [extracellular space] + L-Homoserine [cytosol] <-> L-Glutamine [cytosol] + L-Homoserine [extracellular space]
   Genes: SLC7A5

239. Amino Acid-Polyamine-Organocation (Apc) Tcdb:2.A.3.8.1
   L-Glutamine [extracellular space] + L-Isoleucine [cytosol] <-> L-Glutamine [cytosol] + L-Isoleucine [extracellular space]
   Genes: SLC7A5

240. Y+Lat2 Utilized Transport
   Sodium [extracellular space] + L-Glutamine [cytosol] + Glycine [extracellular space] -> Sodium [cytosol] + L-Glutamine [extracellular space] + Glycine [cytosol]
   Genes: SLC7A6

241. Y+Lat2 Utilized Transport
   Sodium [extracellular space] + L-Glutamine [extracellular space] + Glycine [cytosol] -> Sodium [cytosol] + L-Glutamine [cytosol] + Glycine [extracellular space]
   Genes: SLC7A6

242. Y+Lat2 Utilized Transport
   Sodium [extracellular space] + L-Glutamine [cytosol] + L-Methionine [extracellular space] -> Sodium [cytosol] + L-Glutamine [extracellular space] + L-Methionine [cytosol]
   Genes: SLC7A6

243. Y+Lat2 Utilized Transport
   Sodium [extracellular space] + L-Glutamine [extracellular space] + L-Methionine [cytosol] -> Sodium [cytosol] + L-Glutamine [cytosol] + L-Methionine [extracellular space]
   Genes: SLC7A6

244. Y+Lat2 Utilized Transport
   Sodium [extracellular space] + L-Glutamine [cytosol] + L-Tryptophan [extracellular space] -> Sodium [cytosol] + L-Glutamine [extracellular space] + L-Tryptophan [cytosol]
   Genes: SLC7A6

245. Y+Lat2 Utilized Transport
   Sodium [extracellular space] + L-Glutamine [extracellular space] + L-Tryptophan [cytosol] -> Sodium [cytosol] + L-Glutamine [cytosol] + L-Tryptophan [extracellular space]
   Genes: SLC7A6

246. Y+Lat2 Utilized Transport
   Sodium [extracellular space] + L-Glutamine [cytosol] + L-Phenylalanine [extracellular space] -> Sodium [cytosol] + L-Glutamine [extracellular space] + L-Phenylalanine [cytosol]
   Genes: SLC7A6

247. Y+Lat2 Utilized Transport
   Sodium [extracellular space] + L-Glutamine [extracellular space] + L-Phenylalanine [cytosol] -> Sodium [cytosol] + L-Glutamine [cytosol] + L-Phenylalanine [extracellular space]
   Genes: SLC7A6

248. Y+Lat2 Utilized Transport
   Sodium [extracellular space] + L-Glutamine [cytosol] + L-Tyrosine [extracellular space] -> Sodium [cytosol] + L-Glutamine [extracellular space] + L-Tyrosine [cytosol]
   Genes: SLC7A6

249. Y+Lat2 Utilized Transport
   Sodium [extracellular space] + L-Glutamine [extracellular space] + L-Tyrosine [cytosol] -> Sodium [cytosol] + L-Glutamine [cytosol] + L-Tyrosine [extracellular space]
   Genes: SLC7A6

250. Y+Lat2 Utilized Transport
   Sodium [extracellular space] + L-Glutamine [cytosol] + L-Leucine [extracellular space] -> Sodium [cytosol] + L-Glutamine [extracellular space] + L-Leucine [cytosol]
   Genes: SLC7A6

251. Y+Lat2 Utilized Transport
   Sodium [extracellular space] + L-Glutamine [extracellular space] + L-Leucine [cytosol] -> Sodium [cytosol] + L-Glutamine [cytosol] + L-Leucine [extracellular space]
   Genes: SLC7A6

252. Y+Lat2 Utilized Transport
   Sodium [extracellular space] + L-Glutamine [cytosol] + L-Proline [extracellular space] -> Sodium [cytosol] + L-Glutamine [extracellular space] + L-Proline [cytosol]
   Genes: SLC7A6

253. Y+Lat2 Utilized Transport
   Sodium [extracellular space] + L-Glutamine [extracellular space] + L-Proline [cytosol] -> Sodium [cytosol] + L-Glutamine [cytosol] + L-Proline [extracellular space]
   Genes: SLC7A6

254. Y+Lat2 Utilized Transport
   Sodium [extracellular space] + L-Glutamine [cytosol] + L-Valine [extracellular space] -> Sodium [cytosol] + L-Glutamine [extracellular space] + L-Valine [cytosol]
   Genes: SLC7A6

255. Y+Lat2 Utilized Transport
   Sodium [extracellular space] + L-Glutamine [extracellular space] + L-Valine [cytosol] -> Sodium [cytosol] + L-Glutamine [cytosol] + L-Valine [extracellular space]
   Genes: SLC7A6

256. Y+Lat2 Utilized Transport
   Sodium [extracellular space] + L-Glutamine [cytosol] + L-Homoserine [extracellular space] -> Sodium [cytosol] + L-Glutamine [extracellular space] + L-Homoserine [cytosol]
   Genes: SLC7A6

257. Y+Lat2 Utilized Transport
   Sodium [extracellular space] + L-Glutamine [extracellular space] + L-Homoserine [cytosol] -> Sodium [cytosol] + L-Glutamine [cytosol] + L-Homoserine [extracellular space]
   Genes: SLC7A6

258. Y+Lat2 Utilized Transport
   Sodium [extracellular space] + L-Glutamine [cytosol] + L-Isoleucine [extracellular space] -> Sodium [cytosol] + L-Glutamine [extracellular space] + L-Isoleucine [cytosol]
   Genes: SLC7A6

259. Y+Lat2 Utilized Transport
   Sodium [extracellular space] + L-Glutamine [extracellular space] + L-Isoleucine [cytosol] -> Sodium [cytosol] + L-Glutamine [cytosol] + L-Isoleucine [extracellular space]
   Genes: SLC7A6

260. Major Facilitator (Mfs) Tcdb:2.A.1.44.1
   L-Glutamine [extracellular space] <-> L-Glutamine [cytosol]
   Genes: SLC43A1

261. Amino Acid-Polyamine-Organocation (Apc) Tcdb:2.A.3.8.1
   L-Serine [extracellular space] + L-Isoleucine [cytosol] <-> L-Serine [cytosol] + L-Isoleucine [extracellular space]
   Genes: SLC7A5

262. Amino Acid-Polyamine-Organocation (Apc) Tcdb:2.A.3.8.1
   L-Isoleucine [cytosol] + L-Methionine [extracellular space] <-> L-Methionine [cytosol] + L-Isoleucine [extracellular space]
   Genes: SLC7A5

263. Amino Acid-Polyamine-Organocation (Apc) Tcdb:2.A.3.8.1
   L-Isoleucine [cytosol] + L-Tryptophan [extracellular space] <-> L-Tryptophan [cytosol] + L-Isoleucine [extracellular space]
   Genes: SLC7A5

264. Amino Acid-Polyamine-Organocation (Apc) Tcdb:2.A.3.8.1
   L-Isoleucine [cytosol] + L-Phenylalanine [extracellular space] <-> L-Phenylalanine [cytosol] + L-Isoleucine [extracellular space]
   Genes: SLC7A5

265. Amino Acid-Polyamine-Organocation (Apc) Tcdb:2.A.3.8.1
   L-Isoleucine [cytosol] + L-Tyrosine [extracellular space] <-> L-Tyrosine [cytosol] + L-Isoleucine [extracellular space]
   Genes: SLC7A5

266. Amino Acid-Polyamine-Organocation (Apc) Tcdb:2.A.3.8.1
   L-Isoleucine [cytosol] + L-Leucine [extracellular space] <-> L-Leucine [cytosol] + L-Isoleucine [extracellular space]
   Genes: SLC7A5

267. Amino Acid-Polyamine-Organocation (Apc) Tcdb:2.A.3.8.1
   L-Isoleucine [cytosol] + L-Proline [extracellular space] <-> L-Proline [cytosol] + L-Isoleucine [extracellular space]
   Genes: SLC7A5

268. Amino Acid-Polyamine-Organocation (Apc) Tcdb:2.A.3.8.1
   L-Isoleucine [cytosol] + L-Valine [extracellular space] <-> L-Valine [cytosol] + L-Isoleucine [extracellular space]
   Genes: SLC7A5

269. Amino Acid-Polyamine-Organocation (Apc) Tcdb:2.A.3.8.1
   L-Threonine [extracellular space] + L-Isoleucine [cytosol] <-> L-Threonine [cytosol] + L-Isoleucine [extracellular space]
   Genes: SLC7A5

270. Amino Acid-Polyamine-Organocation (Apc) Tcdb:2.A.3.8.1
   L-Homoserine [extracellular space] + L-Isoleucine [cytosol] <-> L-Homoserine [cytosol] + L-Isoleucine [extracellular space]
   Genes: SLC7A5

271. Amino Acid-Polyamine-Organocation (Apc) Tcdb:2.A.3.8.1
   L-Serine [extracellular space] + L-Homoserine [cytosol] <-> L-Serine [cytosol] + L-Homoserine [extracellular space]
   Genes: SLC7A5

272. Amino Acid-Polyamine-Organocation (Apc) Tcdb:2.A.3.8.1
   L-Homoserine [cytosol] + L-Methionine [extracellular space] <-> L-Methionine [cytosol] + L-Homoserine [extracellular space]
   Genes: SLC7A5

273. Amino Acid-Polyamine-Organocation (Apc) Tcdb:2.A.3.8.1
   L-Homoserine [cytosol] + L-Tryptophan [extracellular space] <-> L-Homoserine [extracellular space] + L-Tryptophan [cytosol]
   Genes: SLC7A5

274. Amino Acid-Polyamine-Organocation (Apc) Tcdb:2.A.3.8.1
   L-Homoserine [cytosol] + L-Phenylalanine [extracellular space] <-> L-Homoserine [extracellular space] + L-Phenylalanine [cytosol]
   Genes: SLC7A5

275. Amino Acid-Polyamine-Organocation (Apc) Tcdb:2.A.3.8.1
   L-Homoserine [cytosol] + L-Tyrosine [extracellular space] <-> L-Homoserine [extracellular space] + L-Tyrosine [cytosol]
   Genes: SLC7A5

276. Amino Acid-Polyamine-Organocation (Apc) Tcdb:2.A.3.8.1
   L-Homoserine [cytosol] + L-Leucine [extracellular space] <-> L-Homoserine [extracellular space] + L-Leucine [cytosol]
   Genes: SLC7A5

277. Amino Acid-Polyamine-Organocation (Apc) Tcdb:2.A.3.8.1
   L-Homoserine [cytosol] + L-Proline [extracellular space] <-> L-Homoserine [extracellular space] + L-Proline [cytosol]
   Genes: SLC7A5

278. Amino Acid-Polyamine-Organocation (Apc) Tcdb:2.A.3.8.1
   L-Homoserine [cytosol] + L-Valine [extracellular space] <-> L-Homoserine [extracellular space] + L-Valine [cytosol]
   Genes: SLC7A5

279. Amino Acid-Polyamine-Organocation (Apc) Tcdb:2.A.3.8.1
   L-Threonine [extracellular space] + L-Homoserine [cytosol] <-> L-Threonine [cytosol] + L-Homoserine [extracellular space]
   Genes: SLC7A5

280. Y+Lat2 Utilized Transport
   Sodium [extracellular space] + Glycine [cytosol] + L-Homoserine [extracellular space] -> Sodium [cytosol] + Glycine [extracellular space] + L-Homoserine [cytosol]
   Genes: SLC7A6

281. Transport of Glycine via Sodium Symport
   Sodium [extracellular space] + Glycine [extracellular space] -> Sodium [cytosol] + Glycine [cytosol]
   Genes: SLC38A1 or SLC6A14 or SLC38A2 or SLC38A4 or (SLC6A19 and CLTRN) or (SLC6A19 and ACE2)

282. D-Serine/Glycine Reversible Antiport
   Glycine [cytosol] + D-Serine [extracellular space] <-> Glycine [extracellular space] + D-Serine [cytosol]
   Genes: SLC7A10 and SLC3A2

283. L-Serine/Glycine Reversible Antiport
   Glycine [cytosol] + L-Serine [extracellular space] <-> Glycine [extracellular space] + L-Serine [cytosol]
   Genes: SLC7A10 and SLC3A2

284. L-Threonine/Glycine Reversible Antiport
   Glycine [cytosol] + L-Threonine [extracellular space] <-> Glycine [extracellular space] + L-Threonine [cytosol]
   Genes: SLC7A10 and SLC3A2

285. Amino Acid-Polyamine-Organocation (Apc) Tcdb:2.A.3.8.1
   Glycine [extracellular space] + L-Methionine [cytosol] <-> Glycine [cytosol] + L-Methionine [extracellular space]
   Genes: SLC7A5

286. Amino Acid-Polyamine-Organocation (Apc) Tcdb:2.A.3.8.1
   Glycine [extracellular space] + L-Tryptophan [cytosol] <-> Glycine [cytosol] + L-Tryptophan [extracellular space]
   Genes: SLC7A5

287. Amino Acid-Polyamine-Organocation (Apc) Tcdb:2.A.3.8.1
   Glycine [extracellular space] + L-Phenylalanine [cytosol] <-> Glycine [cytosol] + L-Phenylalanine [extracellular space]
   Genes: SLC7A5

288. Amino Acid-Polyamine-Organocation (Apc) Tcdb:2.A.3.8.1
   Glycine [extracellular space] + L-Tyrosine [cytosol] <-> Glycine [cytosol] + L-Tyrosine [extracellular space]
   Genes: SLC7A5

289. Amino Acid-Polyamine-Organocation (Apc) Tcdb:2.A.3.8.1
   Glycine [extracellular space] + L-Leucine [cytosol] <-> Glycine [cytosol] + L-Leucine [extracellular space]
   Genes: SLC7A5

290. Amino Acid-Polyamine-Organocation (Apc) Tcdb:2.A.3.8.1
   Glycine [extracellular space] + L-Valine [cytosol] <-> Glycine [cytosol] + L-Valine [extracellular space]
   Genes: SLC7A5

291. Y+Lat2 Utilized Transport
   Sodium [extracellular space] + Glycine [cytosol] + L-Serine [extracellular space] -> Sodium [cytosol] + Glycine [extracellular space] + L-Serine [cytosol]
   Genes: SLC7A6

292. Y+Lat2 Utilized Transport
   Sodium [extracellular space] + Glycine [extracellular space] + L-Serine [cytosol] -> Sodium [cytosol] + Glycine [cytosol] + L-Serine [extracellular space]
   Genes: SLC7A6

293. Y+Lat2 Utilized Transport
   Sodium [extracellular space] + Glycine [cytosol] + L-Methionine [extracellular space] -> Sodium [cytosol] + Glycine [extracellular space] + L-Methionine [cytosol]
   Genes: SLC7A6

294. Y+Lat2 Utilized Transport
   Sodium [extracellular space] + Glycine [extracellular space] + L-Methionine [cytosol] -> Sodium [cytosol] + Glycine [cytosol] + L-Methionine [extracellular space]
   Genes: SLC7A6

295. Y+Lat2 Utilized Transport
   Sodium [extracellular space] + Glycine [cytosol] + L-Tryptophan [extracellular space] -> Sodium [cytosol] + Glycine [extracellular space] + L-Tryptophan [cytosol]
   Genes: SLC7A6

296. Y+Lat2 Utilized Transport
   Sodium [extracellular space] + Glycine [extracellular space] + L-Tryptophan [cytosol] -> Sodium [cytosol] + Glycine [cytosol] + L-Tryptophan [extracellular space]
   Genes: SLC7A6

297. Y+Lat2 Utilized Transport
   Sodium [extracellular space] + Glycine [cytosol] + L-Phenylalanine [extracellular space] -> Sodium [cytosol] + Glycine [extracellular space] + L-Phenylalanine [cytosol]
   Genes: SLC7A6

298. Y+Lat2 Utilized Transport
   Sodium [extracellular space] + Glycine [extracellular space] + L-Phenylalanine [cytosol] -> Sodium [cytosol] + Glycine [cytosol] + L-Phenylalanine [extracellular space]
   Genes: SLC7A6

299. Y+Lat2 Utilized Transport
   Sodium [extracellular space] + Glycine [cytosol] + L-Tyrosine [extracellular space] -> Sodium [cytosol] + Glycine [extracellular space] + L-Tyrosine [cytosol]
   Genes: SLC7A6

300. Y+Lat2 Utilized Transport
   Sodium [extracellular space] + Glycine [extracellular space] + L-Tyrosine [cytosol] -> Sodium [cytosol] + Glycine [cytosol] + L-Tyrosine [extracellular space]
   Genes: SLC7A6

301. Y+Lat2 Utilized Transport
   Sodium [extracellular space] + Glycine [cytosol] + L-Leucine [extracellular space] -> Sodium [cytosol] + Glycine [extracellular space] + L-Leucine [cytosol]
   Genes: SLC7A6

302. Y+Lat2 Utilized Transport
   Sodium [extracellular space] + Glycine [extracellular space] + L-Leucine [cytosol] -> Sodium [cytosol] + Glycine [cytosol] + L-Leucine [extracellular space]
   Genes: SLC7A6

303. Y+Lat2 Utilized Transport
   Sodium [extracellular space] + Glycine [cytosol] + L-Proline [extracellular space] -> Sodium [cytosol] + Glycine [extracellular space] + L-Proline [cytosol]
   Genes: SLC7A6

304. Y+Lat2 Utilized Transport
   Sodium [extracellular space] + Glycine [extracellular space] + L-Proline [cytosol] -> Sodium [cytosol] + Glycine [cytosol] + L-Proline [extracellular space]
   Genes: SLC7A6

305. Y+Lat2 Utilized Transport
   Sodium [extracellular space] + Glycine [cytosol] + L-Valine [extracellular space] -> Sodium [cytosol] + Glycine [extracellular space] + L-Valine [cytosol]
   Genes: SLC7A6

306. Y+Lat2 Utilized Transport
   Sodium [extracellular space] + Glycine [extracellular space] + L-Valine [cytosol] -> Sodium [cytosol] + Glycine [cytosol] + L-Valine [extracellular space]
   Genes: SLC7A6

307. Y+Lat2 Utilized Transport
   Sodium [extracellular space] + Glycine [cytosol] + L-Threonine [extracellular space] -> Sodium [cytosol] + Glycine [extracellular space] + L-Threonine [cytosol]
   Genes: SLC7A6

308. Y+Lat2 Utilized Transport
   Sodium [extracellular space] + Glycine [extracellular space] + L-Threonine [cytosol] -> Sodium [cytosol] + Glycine [cytosol] + L-Threonine [extracellular space]
   Genes: SLC7A6

309. Y+Lat2 Utilized Transport
   Sodium [extracellular space] + Glycine [cytosol] + L-Isoleucine [extracellular space] -> Sodium [cytosol] + Glycine [extracellular space] + L-Isoleucine [cytosol]
   Genes: SLC7A6

310. Y+Lat2 Utilized Transport
   Sodium [extracellular space] + Glycine [extracellular space] + L-Homoserine [cytosol] -> Sodium [cytosol] + Glycine [cytosol] + L-Homoserine [extracellular space]
   Genes: SLC7A6

311. Transport of Glycine with Symport of Sodium And Antiport of Proton by Snat5 Transporter
   Hydrogen Ion [cytosol] + Sodium [extracellular space] + Glycine [extracellular space] <-> Hydrogen Ion [extracellular space] + Sodium [cytosol] + Glycine [cytosol]
   Genes: SLC38A5

312. Hydrolysis of Glycylproline
   H2O + L-Prolinylglycine <-> Glycine + L-Proline  (cytosol)
   Genes: PEPD

313. Secretion of Glycine via Secretory Vesicle (ATP Driven)
   H2O [cytosol] + ATP [cytosol] + Glycine [cytosol] -> Hydrogen Ion [cytosol] + ADP [cytosol] + Phosphate [cytosol] + Glycine [extracellular space]
   Genes: SLC32A1

314. Y+Lat2 Utilized Transport
   Sodium [extracellular space] + Glycine [extracellular space] + L-Isoleucine [cytosol] -> Sodium [cytosol] + Glycine [cytosol] + L-Isoleucine [extracellular space]
   Genes: SLC7A6

315. Glycine Reversible Transport via Proton Symport
   Hydrogen Ion [extracellular space] + Glycine [extracellular space] <-> Hydrogen Ion [cytosol] + Glycine [cytosol]
   Genes: SLC36A2 or SLC36A1

316. D-Lactate Transport via Proton Symport
   Hydrogen Ion [extracellular space] + D-Lactic acid [extracellular space] <-> Hydrogen Ion [cytosol] + D-Lactic acid [cytosol]
   Genes: SLC16A7 or SLC16A8 or SLC16A1 or SLC16A3

317. Transport of D-Glucose via Proton Symport
   2 Hydrogen Ion [extracellular space] + D-Glucose [extracellular space] <-> 2 Hydrogen Ion [cytosol] + D-Glucose [cytosol]
   Genes: SLC5A1

318. Glucose Transport (Uniport), EC 3.2.1.50
   D-Glucose [extracellular space] <-> D-Glucose [cytosol]
   Genes: SLC2A11 or SLC2A4 or SLC2A9 or SLC2A12 or SLC2A1 or SLC2A6 or SLC2A8 or SLC2A2 or SLC2A7 or SLC2A9 or SLC2A14 or SLC2A3 or SLC2A10

319. Glucose Transport via Sodium Symport
   Sodium [extracellular space] + D-Glucose [extracellular space] <-> Sodium [cytosol] + D-Glucose [cytosol]
   Genes: SLC5A11 or SLC5A3 or SLC5A2 or SLC5A10 or SLC5A12 or SLC5A9

320. Transport of Inositol via Proton Symport, EC 2.6.1.42
   Hydrogen Ion [extracellular space] + myo-Inositol [extracellular space] <-> Hydrogen Ion [cytosol] + myo-Inositol [cytosol]
   Genes: SLC2A13

321. "Serine Transport (Na, H Coupled)"
   Hydrogen Ion [cytosol] + 2 Sodium [extracellular space] + L-Serine [extracellular space] <-> Hydrogen Ion [extracellular space] + 2 Sodium [cytosol] + L-Serine [cytosol]
   Genes: SLC38A5

322. Cys-Gly Transport in via Proton Symport
   2 Hydrogen Ion [extracellular space] + Cysteinylglycine [extracellular space] -> 2 Hydrogen Ion [cytosol] + Cysteinylglycine [cytosol]
   Genes: SLC15A2

323. Active Transport
   Hydrogen Ion [extracellular space] + Citric acid [extracellular space] <-> Hydrogen Ion [cytosol] + Citric acid [cytosol]

324. Citrate Transport via Sodium Symport
   4 Sodium [extracellular space] + Citric acid [extracellular space] <-> 4 Sodium [cytosol] + Citric acid [cytosol]
   Genes: SLC13A5

325. Transport of L-Histidine with Symport of Sodium And Antiport of Proton by Snat5 Transporter
   Hydrogen Ion [cytosol] + Sodium [extracellular space] + L-Histidine [extracellular space] <-> Hydrogen Ion [extracellular space] + Sodium [cytosol] + L-Histidine [cytosol]
   Genes: SLC38A5

326. "Glutamate Transport via Na, H Symport And K Antiport"
   Hydrogen Ion [extracellular space] + 3 Sodium [extracellular space] + Potassium [cytosol] + L-Glutamic acid [extracellular space] -> Hydrogen Ion [cytosol] + L-Glutamic acid [cytosol] + 3 Sodium [cytosol] + Potassium [extracellular space]
   Genes: SLC1A6 or SLC1A1 or SLC1A3 or SLC1A2 or SLC1A7

327. L-Glutamate Secretion via Secretory Vesicle (ATP Driven), EC 3.6.3.21
   H2O [cytosol] + L-Glutamic acid [cytosol] + ATP [cytosol] -> Hydrogen Ion [cytosol] + ADP [cytosol] + Phosphate [cytosol] + L-Glutamic acid [extracellular space]
   Genes: SLC17A6 or SLC17A8 or SLC17A7

328. Glutamate Intake by System Asct-1 Transporter
   Sodium [extracellular space] + L-Glutamic acid [extracellular space] + L-Proline [cytosol] -> L-Glutamic acid [cytosol] + Sodium [cytosol] + L-Proline [extracellular space]
   Genes: SLC1A4